A KEGG organism pathway
Organism: Marinobacter nauticus VT8 (Prokaryotes > Bacteria > other Gammaproteobacteria > Marinobacter)
The steps and any description are KEGG's general ones. This genome's genes are matched to them by orthology.

[Genes]
  Maqu_1054: heat shock protein Hsp90 [K04079]
  Maqu_0052: heat shock protein Hsp20 [K13993]
  Maqu_3394: heat shock protein Hsp20 [K13993]

This pathway is Protein processing in endoplasmic reticulum - Marinobacter nauticus VT8.
KEGG pathway maq04141
Class: Genetic Information Processing > Folding, sorting and degradation
